AGORA2 Lactobacillus johnsonii pf01: Pentose and glucuronate interconversions
Organism: Lactobacillus johnsonii pf01
11 reactions and 15 genes.
Reactions are grouped by the subsystem they have in other AGORA2 strains.

1. D-Arabinonate hydro-lyase (ABNTHL)
   D-Arabinonate <=> 2-Dehydro-3-deoxy-D-xylonate + H2O  (cytoplasm)
   Genes: WP_004897742.1

2. L-arabinitol:NADP oxidoreductase (ABTOXy), EC 1.1.1.21
   L-arabinitol + NADP+ <=> L-arabinose + H+ + NADPH  (cytoplasm)
   Genes: PF01_RS06190 or PF01_RS05970

3. L-arabinose isomerase (ARAI), EC 5.3.1.4
   L-arabinose <=> L-Ribulose  (cytoplasm)
   Genes: PF01_RS04645

4. 2-dehydro-3-deoxygluconokinase (DDGLK), EC 2.7.1.178, 2.7.1.45
   2-Dehydro-3-deoxy-D-gluconate + ATP => 2-Dehydro-3-deoxy-D-gluconate 6-phosphate + ADP + H+  (cytoplasm)
   Genes: PF01_RS06850

5. GDP-L-galactose phosphorylase irreversible (GDPGALPi)
   phosphate + GDP-L-galactose => D-galactopyranose 1-phosphate + GDP + H+  (cytoplasm)
   Genes: WP_004897415.1

6. D-Galactono-1,4-lactone hydroxyacylhydrolase (GLHAH)
   gamma-D-Galactonolactone + H2O <=> D-Galactonate + H+  (cytoplasm)
   Genes: WP_004898901.1

7. ATP:D-galacturonate 1-phosphotransferase (GLRNTPT)
   ATP + D-Galacturonate <=> ADP + D-Galacturonate 1-phosphate  (cytoplasm)
   Genes: WP_034525152.1

8. L-ribulose-5-phosphate 3-epimerase (RB5PE)
   L-Ribulose 5-phosphate <=> L-Xylulose 5-phosphate  (cytoplasm)
   Genes: H0I41_RS00950 [WP_004898650.1] or PF01_RS04930 or WP_004897404.1

9. Rhamnulose-1-phosphate aldolase (xylulose-1-phosphate) (RMPA2), EC 4.1.2.19
   L-Xylulose 1-phosphate => Dihydroxyacetone phosphate + glycolaldehyde  (cytoplasm)
   Genes: PF01_RS01405

10. UDP galactose:undecaprenyl-phosphate galactose phosphotransferase (UCPGPT)
   Undecaprenyl phosphate + UDP-D-galactose(2-) <=> alpha-D-Galactosyl-diphosphoundecaprenol + UMP  (cytoplasm)
   Genes: PF01_RS04050

11. xylose isomerase (XYLI1), EC 5.3.1.5
   aldehydo-D-xylose <=> D-xylulose  (cytoplasm)
   Genes: H0I41_RS06085 [WP_004897655.1] or PF01_RS04615